# Cardiolipin Biosynthesis CL(18:2(9Z,12Z)/18:4(6Z,9Z,12Z,15Z)/22:5(4Z,7Z,10Z,13Z,16Z)/20:4(5Z,8Z,11Z,14Z)) (SMP0217887)

Organism: Homo sapiens
Category: Metabolite Pathway / Metabolic

## Description
Cardiolipin (CL) is an important component of the inner mitochondrial membrane where it constitutes about 20% of the total lipid composition. It is essential for the optimal function of numerous enzymes that are involved in mitochondrial energy metabolism (Wikipedia). Cardiolipin biosynthesis occurs mainly in the mitochondria, but there also exists an alternative synthesis route for CDP-diacylglycerol that takes place in the endoplasmic reticulum. This second route may supplement this pathway. All membrane-localized enzymes are coloured dark green in the image. First, dihydroxyacetone phosphate (or glycerone phosphate) from glycolysis is used by the cytosolic enzyme glycerol-3-phosphate dehydrogenase [NAD(+)] to synthesize sn-glycerol 3-phosphate. Second, the mitochondrial outer membrane enzyme glycerol-3-phosphate acyltransferase esterifies an acyl-group to the sn-1 position of sn-glycerol 3-phosphate to form 1-acyl-sn-glycerol 3-phosphate (lysophosphatidic acid or LPA). Third, the enzyme 1-acyl-sn-glycerol-3-phosphate acyltransferase converts LPA into phosphatidic acid (PA or 1,2-diacyl-sn-glycerol 3-phosphate) by esterifying an acyl-group to the sn-2 position of the glycerol backbone. PA is then transferred to the inner mitochondrial membrane to continue cardiolipin synthesis. Fourth, magnesium-dependent phosphatidate cytidylyltransferase catalyzes the conversion of PA into CDP-diacylglycerol. Fifth, CDP-diacylglycerol--glycerol-3-phosphate 3-phosphatidyltransferase synthesizes phosphatidylglycerophosphate (PGP). Sixth, phosphatidylglycerophosphatase and protein-tyrosine phosphatase dephosphorylates PGP to form phosphatidylglycerol (PG). Last, cardiolipin synthase catalyzes the synthesis of cardiolipin by transferring a phosphatidyl group from a second CDP-diacylglycerol to PG. It requires a divalent metal cation cofactor.

## References
PMID 16678169, PMID 21173190, PMID 22409430, PMID 18238778, PMID 16460752, PMID 24549054, PMID 7772607, PMID 14702039, PMID 17974005